Exchange and demand reactions in Saccharomyces cerevisiae S288C
Subsystem of The Consensus Genome-Scale Metabolic Model of Yeast (SysBioChalmers/workshops), a genome-scale metabolic model of Saccharomyces cerevisiae S288C. It holds 246 reactions.

Boundary reactions, extracellular, leaves the system: (1->3)-beta-D-glucan; (R)-carnitine; (R)-lactate; (R)-mevalonate; (R)-pantothenate; (R,R)-2,3-butanediol; (S)-3-methyl-2-oxopentanoate; (S)-lactate; (S)-malate; 1-(sn-glycero-3-phospho)-1D-myo-inositol; 1-acylglycerophosphocholine; 2'-deoxyadenosine; 2'-deoxyguanosine; 2'-deoxyinosine; 2'-deoxyuridine; 2-isopropylmalate; 2-methylbutanal; 2-methylbutanol; 2-methylbutyl acetate; 2-oxoglutarate; 2-phenylethanol; 3-methylbutanal; 4-aminobenzoate; 5-aminolevulinate; 5-formyltetrahydrofolic acid; 7,8-diaminononanoate; 8-amino-7-oxononanoate; 9H-xanthine; acetaldehyde; acetate; adenine; adenosine 3',5'-bismonophosphate; adenosine; allantoate; allantoin; trehalose; alpha-D-glucosamine 6-phosphate; biotin; carbon dioxide; choline; citrate; cytidine; cytosine; D-arabinose; D-fructose; D-galactose; D-galacturonate; D-glucitol; D-mannose; D-ribose; D-xylose; decanoate; deoxycytidine; dTTP; episterol; ergosterol; ethanol; ethanolamine; ethyl acetate; fecosterol; FMN; folate; formate; fumarate; gamma-aminobutyrate; glutathione disulfide; glutathione; glycerol; L-glycine; glycolaldehyde; glyoxylate; guanine; guanosine; hexadecanal; hypoxanthine; indol-3-ylacetaldehyde; inosine; isoamyl acetate; isoamylol; isobutanol; isobutyl acetate; isobutyraldehyde; L-alanine; L-arabinitol; L-arabinose; L-arginine; L-asparagine; L-aspartate; L-cysteine; L-glucitol; L-glutamate; L-glutamine; L-histidine; L-homoserine; L-isoleucine; L-leucine; L-lysine; L-methionine; L-phenylalanine; L-proline; L-serine; L-sorbose; L-threonine; L-tryptophan; L-tyrosine; L-valine; lanosterol; laurate; maltose; myo-inositol; N,N'-diformyldityrosine; nicotinate; NMN; octanoate; ornithine; oxaloacetate; palmitate; palmitoleate; pectin; phenethyl acetate; phenylacetaldehyde; putrescine; pyridoxine; pyruvate; riboflavin; S-adenosyl-L-methionine; S-methyl-L-methionine; sn-glycero-3-phosphocholine; spermidine; spermine; stearate; succinate; sucrose; sulphite; taurine; TDP; thiamine; TMP; thymidine; tryptophol; uracil; urea; uridine; xanthosine; xylitol; zymosterol; 14-demethyllanosterol; ergosta-5,7,22,24(28)-tetraen-3beta-ol; butyrate; hexanoate.
Boundary reactions, extracellular, leaves the system: oleate; myristate; raffinose; melibiose; cysteamine; methanol; Ala-Gly; 3-oxalomalate(3-); 6-O-alpha-D-glucopyranosyl-D-fructofuranose; 5-dehydro-D-gluconate; D-tagatose; turanose; D-glucose 6-phosphate; alpha-maltotriose; D-glucose 1-phosphate; methyl alpha-D-glucopyranoside; D-Glucosamine; glycerone; Ala-Gln; Ala-Leu; Gly-Gln; Ala-His; Gly-Asn; Ala-Glu; Gly-Met; Ala-Asp; Gly-Glu; Ala-Thr; Met-Ala; L-citrulline; 2-aminobutanoate; choline phosphate; glycerol 1-phosphate; 2-phospho-D-glyceric acid; GMP; 3-phospho-serine; O-phosphonatooxy-D-serine(2-); diphosphate; triphosphate; phosphoenolpyruvate; N(omega)-phospho-L-arginine; carbamoyl phosphate; O-phosphoethanolamine; cysteamine S-phosphate; guanosine 2'-monophosphate; glycerol 2-phosphate(2-); 3'-GMP; 2-phosphoglycolate; 6-phospho-D-gluconate; D-mannose 6-phosphate; 2',3'-cyclic GMP; O(4)-phospho-L-tyrosine; O-phospho-L-threonine; 3-phosphonato-D-glycerate(3-); adenosine 2'-phosphate; 3'-AMP; 2',3'-cyclic AMP; D-mannose 1-phosphate; AMP; N(alpha)-acetyl-L-methionine; L-Methionine S-oxide; 3-sulfino-L-alanine; N-acetyl-L-cysteine; L-cysteate; 2-hydroxyethane-1-sulfonate; acetoacetate; N-acetyl-L-glutamate; UMP; CMP; thymidine 5'-monophosphate; thymidine 3'-monophosphate; cytidine 2'-phosphate; uridine 2'-phosphate; 3'-UMP; 2',3'-cyclic CMP; 2',3'-cyclic UMP.
Boundary reactions, extracellular, both ways: ammonium; D-glucose; H+; iron(2+); oxygen; phosphate; potassium; sodium; sulphate; H2O; chloride; Cu2(+); Mn(2+); Zn(2+); Mg(2+); Ca(2+).
Boundary reactions, extracellular, closed by default: bicarbonate.
Boundary reactions, cytoplasm, leaves the system: biomass.
Boundary reactions, cytoplasm, closed by default: lipid backbone; lipid chain.